One subsystem of bin_101 (msysbio/microbetag), a genome-scale metabolic model of an organism or community that the file does not name: 3 reactions and 2 genes.
The model file names no subsystems; reactions are grouped by the subsystem or pathway that their identifiers have in BiGG, VMH, KEGG or MetaCyc, so a group may be only a fragment of its pathway.

- ATP + Deamino-NAD+ + L-Glutamine + H2O => AMP + L-Glutamate + H+ + Nicotinamide adenine dinucleotide + Diphosphate in the cytosol. Nicotinate-mononucleotide adenylyltransferase (EC 6.3.5.1), encoded by c_000000002415_13. Rhea 24384, 24385; KEGG R00257; MetaNetX MNXR97678.
- Phosphate + N Ribosylnicotinamide <=> H+ + Nicotinamide + Alpha-D-Ribose 1-phosphate in the cytosol. Purine nucleoside phosphorylase (EC 2.4.2.1), encoded by c_000000005852_13. KEGG R02294; MetaNetX MNXR103048.
- H+ + Nicotinate + Alpha-D-Ribose 1-phosphate => Nicotinate D-ribonucleoside + Phosphate in the cytosol. Nucleotide phosphatase (EC 2.4.2.1), encoded by c_000000005852_13. KEGG R02295; MetaNetX MNXR102011.

Subsystem: NAD Metabolism